Staphylococcus_intermedius_ATCC_27335 (opencobra/cobratoolbox): Lysine metabolism
Organism: Staphylococcus intermedius
8 reactions and 4 genes.

- NADPH + N2-Acetyl-L-aminoadipyl-delta-phosphate => phosphate + NADP+ + N2-Acetyl-L-aminoadipate semialdehyde in the cytosol. Lysine biosynthesis AAA pathway 2/AcetylCoA to Lysine, encoded by g.31991.CDS.1041.
- H2O + N6-Acetyl-LL-2,6-diaminoheptanedioate => LL-2,6-Diaminoheptanedioate + acetate in the cytosol. N-acetyl-L,L-diaminopimelate deacetylase irreversible, encoded by g.31991.CDS.1766.
- LL-2,6-Diaminoheptanedioate <=> meso-2,6-Diaminoheptanedioate in the cytosol. diaminopimelate epimerase (EC 5.1.1.7), no gene assigned.
- H+ + meso-2,6-Diaminoheptanedioate => CO2 + L-lysinium(1+) in the cytosol. diaminopimelate decarboxylase (EC 4.1.1.20), encoded by g.31991.CDS.410.
- H+ + NADPH + 2,3-Dihydrodipicolinate <=> 2,3,4,5-Tetrahydrodipicolinate + NADP+ in the cytosol. Dihydrodipicolinate reductase (NADPH), reversible, no gene assigned.
- H+ + H2O + 2,3,4,5-Tetrahydrodipicolinate + L-glutamate(1-) => LL-2,6-Diaminoheptanedioate + 2-Oxoglutarate in the cytosol. L,L-diaminopimelate aminotransferase (irreversible), no gene assigned.
- 2-Oxoglutarate + N6-Acetyl-LL-2,6-diaminoheptanedioate <=> L-glutamate(1-) + N Acetyl L 2 amino 6 oxopimelate in the cytosol. Acetyl-L,L-diaminopimelate aminotransferase, encoded by g.31991.CDS.947.
- L-2-Amino-6-oxopimelate => H+ + H2O + 2,3,4,5-Tetrahydrodipicolinate in the cytosol. L-2-Amino-6-oxopimelate conversion to 2,3,4,5-Tetrahydrodipicolinate (spontaneous), encoded by unknown gene.